One subsystem of iECH74115_1262 (pascalaldo/bigg_models_data), a genome-scale metabolic model of an organism or community that the file does not name: 56 reactions and 5 genes.

1. O-acetyl-L-serine sulfhydrylase, EC 2.5.1.47
   O-Acetyl-L-serine + Thiosulfate => S-Sulfo-L-cysteine + Acetate  (cytosol)
   Genes: ECH74115_3651

2. glutathione peroxidase
   2 Reduced glutathione + Hydrogen peroxide => Oxidized glutathione + 2 H2O  (cytosol)
   Genes: ECH74115_2428

3. agmatine/putrescine antiporter (periplasm)
   Agmatine [periplasm] + Putrescine [cytosol] <=> Putrescine [periplasm] + Agmatine [cytosol]
   Genes: ECH74115_0657

4. diguanylate cyclase
   2 GTP => 2 Diphosphate + cdigmp  (cytosol)
   Genes: ECH74115_2128 or ECH74115_2127

5. Glycolate oxidase
   2-Demethylmenaquinone 8 + Glycolate => 2-Demethylmenaquinol 8 + Glyoxylate  (cytosol)

6. fe[e] Exchange
   Iron => fe_e  (extracellular space)

7. Glycolate oxidase
   Menaquinone 8 + Glycolate => Menaquinol 8 + Glyoxylate  (cytosol)

8. Glycolate oxidase
   Ubiquinone-8 + Glycolate => Ubiquinol-8 + Glyoxylate  (cytosol)

Boundary reactions, extracellular space, leaves the system: 4-Hydroxyphenylacetate; 4-Aminobenzoate; cis-Aconitate; Ferrioxamine-B; tricarballylate; Trithionate; 4-Hydroxy-L-threonine; Ferrioxamine-E-fe; Ferrioxamine-E; Phosphoenolpyruvate; 2-3-dihydroxybenzoylserine trimer; Tetrathionate; Salmochelin-S4; D-Tagatose; Oxaloacetate; Salmochelin-S2-Fe-III; L-Cystine; 2-3-dihydroxybenzoylserine trimer-Fe-III; 2-Deoxy-D-ribose; Ferrioxamine-B-fe; Salmochelin-S4-Fe-III; D-Glycerate-2-phosphate; Formamide; Membrane LPS mixture; Salmochelin-SX; 2-Aminoethylphosphonate; Isocitrate; O-antigen-x20-core-oligosaccharide-lipid-A; residual-atoms-of-reaction-DMBZIDSYN; Salmochelin-S2; N-Ribosylnicotinamide; Aminoimidazole-riboside; 1-deoxy-D-xylulose; 3-Phospho-D-glycerate; Undecaprenyl diphosphate galactose-rhamnose-mannose-abequose; Ferrioxamine-G-fe; Undecaprenyl diphosphate galactose-rhamnose-mannose-abequose-acetyl; L-gulonate; Ferrioxamine-G; Diacetyl; cellobiose; (R,R)-2,3-Butanediol; 1,3-Propanediol; Ribitol; Benzoate; D-Arabitol; KO-KDO-LIPID A.

Boundary reactions, extracellular space, closed by default: Chitobiose.

Subsystem: Exchange